Nitrogen metabolism in Clostridium pasteurianum BC1
Subsystem of EMBL GEMs Clostridium pasteurianum BC1, a genome-scale metabolic model of Clostridium pasteurianum BC1. It holds 6 reactions and 5 genes.
The model file names no subsystems; reactions are grouped by the subsystem or pathway that their identifiers have in BiGG, VMH, KEGG or MetaCyc, so a group may be only a fragment of its pathway.

1. Allantoinase, EC 3.5.2.5
   Allantoin + H2O -> Allantoate + H+  (cytosol)
   Genes: WP_015614384.1

2. Nitrate reductase (Ubiquinol-8)
   Ubiquinol-8 [cytosol] + Nitrate [periplasm] -> Ubiquinone-8 [cytosol] + H2O [periplasm] + Nitrite [periplasm]

3. Nitrite Reductase (Ubiquinole-8, periplasm)
   3 Ubiquinol-8 [cytosol] + 2 H+ [periplasm] + Nitrite [periplasm] -> 3 Ubiquinone-8 [cytosol] + 2 H2O [periplasm] + Ammonium [periplasm]

4. Nitric oxide reductase (rubredoxin)
   2 H+ + 2 Nitric oxide + 2 Rubredoxin reduced -> H2O + Nitrous oxide + 2 Rubredoxin oxidized  (cytosol)
   Genes: (WP_015616806.1 and WP_015617599.1) or (WP_015616806.1 and WP_015617781.1)

5. Nitrous oxide reductase (nadh), EC 1.7.99.6
   H+ + Nitrous oxide + NADH -> H2O + NAD+ + Nitrogen  (cytosol)
   Genes: WP_080648379.1

6. Ureidoglycolate hydrolase, EC 3.5.3.19
   2 H+ + H2O + (-)-Ureidoglycolate -> CO2 + Glyoxylate + 2 Ammonium  (cytosol)

Genes: WP_015614384.1, WP_080648379.1, WP_015616806.1, WP_015617599.1, WP_015617781.1